Riboflavin metabolism in Intrasporangium calvum (strain ATCC 23552 / DSM 43043 / JCM 3097 / NBRC 12989 / 7 KIP)
Subsystem of Path2Models BMID000000140455, a genome-scale metabolic model of Intrasporangium calvum (strain ATCC 23552 / DSM 43043 / JCM 3097 / NBRC 12989 / 7 KIP). It holds 13 reactions and 22 genes.
The model assigns no subsystems; reactions are grouped by the KEGG pathway of their KEGG reaction, so a group may be only a fragment of its pathway. Arrows are two-way because the pipeline did not curate directions.

reaction | equation | compartment | EC | gene rule | PMID
MNXR55426_i: ATP:FMN adenylyltransferase | H(+) + ATP + flavin mononucleotide ⇌ diphosphate(3-) + FAD | intracellular | 2.7.7.2 | Intca_2222 or MetaCyc_GH9U_2263_MONOMER | -
MNXR2835_i: GTP 7,8-8,9-dihydrolase (diphosphate-forming) | 3 H2O + GTP ⇌ 2 H(+) + diphosphate(3-) + formate + 2,5-diamino-4-hydroxy-6-(5-phosphonatoribosylamino)pyrimidine(3-) | intracellular | 3.5.4.25 | Intca_1032 or Intca_1623 or MetaCyc_GH9U_906_MONOMER or MetaCyc_GH9U_1749_MONOMER or MetaCyc_GH9U_1049_MONOMER | -
MNXR1583_i: 2,5-Diamino-6-hydroxy-4-(5-phosphoribosylamino)-pyrimidine 2-aminohydrolase | H(+) + H2O + 2,5-diamino-4-hydroxy-6-(5-phosphonatoribosylamino)pyrimidine(3-) ⇌ NH4(+) + 5-amino-6-(5-phospho-D-ribosylamino)uracil | intracellular | 3.5.4.26 | Intca_1621 or MetaCyc_GH9U_1650_MONOMER | -
MNXR745_i: 5-amino-6-(5-phosphoribitylamino)uracil:NADP+ 1'-oxidoreductase | H(+) + 5-amino-6-(5-phospho-D-ribosylamino)uracil + NADPH ⇌ 5-amino-6-(5-phospho-D-ribitylamino)uracil + NADP(+) | intracellular | 1.1.1.193 | Intca_1031 or Intca_1621 or MetaCyc_GH9U_1650_MONOMER | -
MNXR4352_i: R07280 | 5-amino-6-(D-ribitylamino)uracil + phosphate ⇌ 5-amino-6-(5-phospho-D-ribitylamino)uracil + H2O | intracellular | 3.1.3.- | - | -
MNXR55424_i: FMNH2:NADP+ oxidoreductase | 2 H(+) + flavin mononucleotide + NADPH ⇌ FMNH2 + NADP(+) | intracellular | 1.5.1.-, 1.5.1.29, 1.5.1.38, 1.5.1.39 | Intca_1809 or MetaCyc_GH9U_1657_MONOMER or MetaCyc_GH9U_1924_MONOMER or MetaCyc_GH9U_3212_MONOMER or MetaCyc_GH9U_524_MONOMER or MetaCyc_GH9U_1840_MONOMER or MetaCyc_GH9U_2170_MONOMER | -
MNXR55427_i: FMNH2:NAD+ oxidoreductase | 2 H(+) + NADH(2-) + flavin mononucleotide ⇌ FMNH2 + NAD(+) | intracellular | 1.5.1.-, 1.5.1.29, 1.5.1.39, 1.5.1.41, 1.5.1.42 | Intca_1809 | -
MNXR55201_i: D-ribulose 5-phosphate formate-lyase (L-3,4-dihydroxybutan-2-one 4-phosphate-forming) | H(+) + 1-deoxy-L-glycero-tetrulose 4-phosphate + formate ⇌ D-ribulose 5-phosphate(2-) | intracellular | 4.1.99.12 | Intca_1623 or MetaCyc_GH9U_1652_MONOMER | -
MNXR55877_i: ATP:riboflavin 5'-phosphotransferase | H(+) + flavin mononucleotide + ADP ⇌ riboflavin + ATP | intracellular | 2.7.1.26 | Intca_2222 or MetaCyc_GH9U_2263_MONOMER | -
MNXR4584_i: 6,7-Dimethyl-8-(1-D-ribityl)lumazine:6,7-dimethyl-8-(1-D-ribityl)lumazine 2,3-butanediyltransferase | H(+) + riboflavin + 5-amino-6-(D-ribitylamino)uracil ⇌ H(+) + 2 6,7-dimethyl-8-(1-D-ribityl)lumazine | intracellular | 2.5.1.9 | Intca_1622 or MetaCyc_GH9U_1651_MONOMER or MetaCyc_GH9U_1653_MONOMER | -
MNXR55878_i: 5-amino-6-(D-ribitylamino)uracil butanedionetransferase | H(+) + 6,7-dimethyl-8-(1-D-ribityl)lumazine + 2 H2O + phosphate ⇌ H(+) + 1-deoxy-L-glycero-tetrulose 4-phosphate + 5-amino-6-(D-ribitylamino)uracil | intracellular | 2.5.1.78, 2.5.1.9 | Intca_1624 or MetaCyc_GH9U_1653_MONOMER | -
MNXR57281_i: CTP:riboflavin 5'-phosphotransferase | H(+) + CDP + flavin mononucleotide ⇌ riboflavin + CTP(3-) | intracellular | 2.7.1.161 | Intca_2222 | -
MNXR57056_i: GTP 8,9-hydrolase (phosphate-forming) | 3 H2O + GTP ⇌ 2 H(+) + 2-amino-5-formylamino-6-(1-D-ribosylamino)pyrimidin-4(3H)-one 5'-phosphate + 2 phosphate | intracellular | 3.5.4.29 | MetaCyc_GH9U_906_MONOMER or MetaCyc_GH9U_1749_MONOMER | -